lane122s000599_bin.1.p (franciscozorrilla/soil_auxo): Reactions with no subsystem
Organism: an organism or community that the file does not name
4 reactions and 1 gene.

reaction | equation | compartment | EC | gene rule | PMID
CSND_1: Cytosine deaminase | Cytosine + H2O => Ammonia + Uracil | cytosol | - | - | -
CYSLY3: Cysteine lyase (nadph) | L-Cysteine + H+ + NADPH => L-Alanine + Hydrogen sulfide + NADP+ | cytosol | - | NODE_9_length_17942_cov_2_800672_10 | -
Growth: Biomass reaction | 0.000223 10-Formyltetrahydrofolate + 0.513689 L-Alanine + 0.000223 S-Adenosyl-L-methionine + 0.295792 L-Arginine + 0.241055 L-Asparagine + 0.241055 L-Aspartate + 54.1248 ATP + 0.005205 Calcium + 0.005205 Chloride + 0.000576 CoA + 0.0001 Co2+ + 0.133508 CTP + 0.000709 Copper + 0.09158 L-Cysteine + 0.026166 DATP + 0.027017 DCTP + 0.027017 DGTP + 0.026166 DTTP + 0.000223 FAD + 0.006715 Fe2+ + 0.007808 Iron (Fe3+) + 0.26316 L-Glutamine + 0.26316 L-Glutamate + 0.612638 Glycine + 0.215096 GTP + 48.6015 H2O + 0.094738 L-Histidine + 0.290529 L-Isoleucine + 0.195193 Potassium + 0.450531 L-Leucine + 0.343161 L-Lysine + 0.153686 L-Methionine + 0.008675 Magnesium + 0.000223 5,10-Methylenetetrahydrofolate + 0.000691 Manganese + 0.0001 Menaquinol 8 + 0.001831 NAD+ + 0.000447 NADP+ + 0.185265 L-Phenylalanine + 0.221055 L-Proline + 0.000223 Pyridoxal 5'-phosphate + 0.000223 Riboflavin C17H20N4O6 + 0.215792 L-Serine + 0.004338 Sulfate + 0.000223 5,6,7,8-Tetrahydrofolate + 0.000223 Thiamine diphosphate + 0.253687 L-Threonine + 0.056843 L-Tryptophan + 0.137896 L-Tyrosine + 0.1 Undecaprenyl-diphospho-N-acetylmuramoyl-(N-acetylglucosamine)-L-ala-D-glu-meso-2,6-diaminopimeloyl-D-ala-D-ala + 0.144104 UTP + 0.423162 L-Valine + 0.000341 Zinc => 53.95 ADP + 53.95 H+ + 53.9457 Phosphate + 0.773903 Diphosphate | cytosol | - | - | -
ORNCD_1: Ornithine cyclodeaminase | L Ornithine => H+ + Ammonia + L-Proline | cytosol | - | - | -